One subsystem of Parageobacillus_toebii_MAG_01__testmultiplegenomes_RAST_fbamodel_SEED_model (TheMEMOLab/SalmonMicrobialGenomeAtlas_SMGA), a genome-scale metabolic model of Parageobacillus toebii: 7 reactions and 5 genes.
The model file names no subsystems; reactions are grouped by the subsystem or pathway that their identifiers have in BiGG, VMH, KEGG or MetaCyc, so a group may be only a fragment of its pathway.

1. ATP:shikimate 3-phosphotransferase, EC 2.7.1.71
   ATP + Shikimate → ADP + H+ + 3-phosphoshikimate  (cytosol_0)
   Genes: Parageobacillus_toebii_MAG_01__testmultiplegenomes.RAST.CDS.332

2. Phosphoenolpyruvate 3 phosphoshikimate 5 O 1 carboxyvinyl transferase, EC 2.5.1.19
   Phosphoenolpyruvate + 3-phosphoshikimate ⇌ Phosphate + 5-O--1-Carboxyvinyl-3-phosphoshikimate  (cytosol_0)
   Genes: Parageobacillus_toebii_MAG_01__testmultiplegenomes.RAST.CDS.303

3. Chorismate pyruvatemutase, EC 5.4.99.5
   Chorismate → Prephenate  (cytosol_0)
   Genes: Parageobacillus_toebii_MAG_01__testmultiplegenomes.RAST.CDS.1830 or Parageobacillus_toebii_MAG_01__testmultiplegenomes.RAST.CDS.810

4. Prephenate:NAD+ oxidoreductase(decarboxylating), EC 1.3.1.12
   NAD + Prephenate → NADH + CO2 + p-hydroxyphenylpyruvate  (cytosol_0)
   Genes: Parageobacillus_toebii_MAG_01__testmultiplegenomes.RAST.CDS.303

5. prephenate hydro lyase decarboxylating phenylpyruvate forming, EC 4.2.1.51, 4.2.1.91
   H+ + Prephenate → H2O + CO2 + Phenylpyruvate  (cytosol_0)
   Genes: Parageobacillus_toebii_MAG_01__testmultiplegenomes.RAST.CDS.1830 or Parageobacillus_toebii_MAG_01__testmultiplegenomes.RAST.CDS.810

6. Shikimate NADP plus 3 oxidoreductase, EC 1.1.1.25, 1.1.1.282
   NADP + Shikimate ⇌ NADPH + H+ + 3-Dehydroshikimate  (cytosol_0)
   Genes: Parageobacillus_toebii_MAG_01__testmultiplegenomes.RAST.CDS.238

7. Phosphoenolpyruvate D erythrose 4 phosphate C 1 carboxyvinyltransferase phosphate hydrolysing 2 carboxy 2 oxoethyl forming, EC 2.5.1.54, 4.1.2.15
   H2O + Phosphoenolpyruvate + D-Erythrose4-phosphate → Phosphate + DAHP  (cytosol_0)
   Genes: Parageobacillus_toebii_MAG_01__testmultiplegenomes.RAST.CDS.1830

Subsystem: Phenylalanine, tyrosine and tryptophan biosynthesis